One subsystem of SRR9275541.asm1 (Gibbons-Lab/2021_microbiome_course_data), a genome-scale metabolic model of an organism or community that the file does not name: 22 reactions and 18 genes.
The model file names no subsystems; reactions are grouped by the subsystem or pathway that their identifiers have in BiGG, VMH, KEGG or MetaCyc, so a group may be only a fragment of its pathway.

1. 3-hydroxyisobutyryl-CoA hydrolase, EC 3.1.2.4
   (S)-3-Hydroxyisobutyryl-CoA + H2O → 3-Hydroxy-2-methylpropanoate + CoA + H+  (cytosol)

2. Acetolactate synthase, EC 2.2.1.6
   H+ + 2 Pyruvate → (S)-2-Acetolactate + CO2  (cytosol)
   Genes: k141_101_68 or k141_153_93 or k141_158_48 or (k141_101_68 and k141_153_93)

3. Ketol-acid reductoisomerase (2,3-dihydroxy-3-methylbutanoate), EC 1.1.1.383, 1.1.1.86
   (R)-2,3-Dihydroxy-3-methylbutanoate + NADP+ ⇌ (S)-2-Acetolactate + H+ + NADPH  (cytosol)
   Genes: k141_153_96

4. Acyl CoA dehydrogenase  isobutyryl CoA, EC 1.3.99.2
   2 Isobutyryl-CoA + O2 → 2 2-Methylprop-2-enoyl-CoA + 2 H2O  (cytosol)

5. Dihydroxy-acid dehydratase (2,3-dihydroxy-3-methylbutanoate), EC 4.2.1.9
   (R)-2,3-Dihydroxy-3-methylbutanoate → 3-Methyl-2-oxobutanoate + H2O  (cytosol)
   Genes: k141_153_92

6. 2-isopropylmalate synthase, EC 2.3.3.13
   3-Methyl-2-oxobutanoate + Acetyl-CoA + H2O → 3-Carboxy-3-hydroxy-4-methylpentanoate + CoA + H+  (cytosol)
   Genes: k141_20_3 or k141_20_6

7. 2-isopropylmalate hydratase, EC 4.2.1.33
   2-Isopropylmaleate + H2O ⇌ 3-Carboxy-3-hydroxy-4-methylpentanoate  (cytosol)
   Genes: k141_20_4 or k141_20_5 or (k141_20_4 and k141_20_5)

8. Valine transaminase, EC 2.6.1.42, 2.6.1.6
   2-Oxoglutarate + L-Valine ⇌ 3-Methyl-2-oxobutanoate + L-Glutamate  (cytosol)
   Genes: k141_169_4 or k141_8_9

9. Isoleucine transaminase, EC 2.6.1.42
   2-Oxoglutarate + L-Isoleucine ⇌ (S)-3-Methyl-2-oxopentanoate + L-Glutamate  (cytosol)
   Genes: k141_169_4

10. Leucine transaminase, EC 2.6.1.42, 2.6.1.6, 2.6.1.67
   2-Oxoglutarate + L-Leucine ⇌ 4-Methyl-2-oxopentanoate + L-Glutamate  (cytosol)
   Genes: k141_169_4

11. IBHH
   2 methylbutyraldehyde + NADH ⇌ H+ + Isobutanol + NAD+  (cytosol)
   Genes: k141_50_69

12. 3-isopropylmalate dehydrogenase, EC 1.1.1.85
   3-Carboxy-2-hydroxy-4-methylpentanoate + NAD+ → 3-Carboxy-4-methyl-2-oxopentanoate + H+ + NADH  (cytosol)
   Genes: k141_20_2 or k141_79_279

13. 2-Oxo-4-methyl-3-carboxypentanoate decarboxylation, EC 1.1.1.85
   3-Carboxy-4-methyl-2-oxopentanoate + H+ → 4-Methyl-2-oxopentanoate + CO2  (cytosol)
   Genes: k141_20_2 or k141_79_279 (can also be spontaneous)

14. 3-isopropylmalate dehydratase, EC 4.2.1.33
   3-Carboxy-2-hydroxy-4-methylpentanoate ⇌ 2-Isopropylmaleate + H2O  (cytosol)
   Genes: k141_20_4 or k141_20_5 or (k141_20_4 and k141_20_5)

15. Isovaleryl CoA synthetase
   3-Methylbutanoic acid + ATP + CoA → AMP + Isovaleryl-CoA + Diphosphate  (cytosol)
   Genes: k141_201_91

16. MB2CFO
   FAD + 2-methylbutanoyl-CoA → Trans-2-Methylbut-2-enoyl-CoA + FADH2 + 4 H+  (cytosol)
   Genes: k141_169_62

17. Methylmalonate semialdehyde dehydrogenase, EC 1.2.1.27
   2-Methyl-3-oxopropanoate + CoA + NAD+ → CO2 + NADH + Propanoyl-CoA  (cytosol)
   Genes: k141_164_31

18. L-threonine deaminase, EC 4.3.1.19
   L-Threonine → 2-Oxobutanoate + Ammonium  (cytosol)
   Genes: k141_153_93 or k141_158_48 or k141_67_149

19. 2-aceto-2-hydroxybutanoate synthase, EC 2.2.1.6
   2-Oxobutanoate + H+ + Pyruvate → (S)-2-Aceto-2-hydroxybutanoate + CO2  (cytosol)
   Genes: k141_101_68 or k141_153_93 or (k141_101_68 and k141_153_93)

20. Ketol-acid reductoisomerase (2-Acetolactate), EC 1.1.1.86
   (S)-2-Aceto-2-hydroxybutanoate + H+ + NADPH ⇌ (R)-2,3-Dihydroxy-3-methylpentanoate + NADP+  (cytosol)
   Genes: k141_153_96

21. Dihydroxy-acid dehydratase (2,3-dihydroxy-3-methylpentanoate), EC 4.2.1.9
   (R)-2,3-Dihydroxy-3-methylpentanoate → (S)-3-Methyl-2-oxopentanoate + H2O  (cytosol)
   Genes: k141_153_92

22. Isoleucine biosynthesi step i
   2-Oxobutanoate + Hydroxy ethyl Thiamin diphosphate → (S)-2-Aceto-2-hydroxybutanoate + Thiamine diphosphate  (cytosol)
   Genes: k141_153_93

Subsystem: Valine, leucine, and isoleucine metabolism